Carbon fixation in photosynthetic organisms - Candidatus Arthromitus sp. SFB-mouse-NL
KEGG pathway aso00710
Organism: Candidatus Arthromitus sp. SFB-mouse-NL (Prokaryotes > Bacteria > Clostridia > Neoarthromitus)
Derived from the reference map by orthology, which does not show that the pathway is active here.
Class: Metabolism > Energy metabolism

Reductive pentose phosphate cycle (Calvin cycle) (module M00165, partly present):
1) CO2 + D-Ribulose 1,5-bisphosphate => 3-Phospho-D-glycerate. Reaction R00024. No gene is listed for this step.
2) 3-Phospho-D-glycerate => 3-Phospho-D-glyceroyl phosphate. ATP + 3-Phospho-D-glycerate <=> ADP + 3-Phospho-D-glyceroyl phosphate (R01512, EC 2.7.2.3). Catalysed by phosphoglycerate kinase: pgk (SFBmNL_00206).
3) 3-Phospho-D-glyceroyl phosphate => D-Glyceraldehyde 3-phosphate. D-Glyceraldehyde 3-phosphate + Orthophosphate + NAD+ <=> 3-Phospho-D-glyceroyl phosphate + NADH + H+ (R01061, EC 1.2.1.12). Catalysed by glyceraldehyde 3-phosphate dehydrogenase (phosphorylating): gap (SFBmNL_00205).
4) D-Glyceraldehyde 3-phosphate <=> Glycerone phosphate (R01015, EC 5.3.1.1). Catalysed by triosephosphate isomerase (TIM): tpiA (SFBmNL_00207).
5) D-Glyceraldehyde 3-phosphate + Glycerone phosphate => D-Fructose 1,6-bisphosphate. D-Fructose 1,6-bisphosphate <=> Glycerone phosphate + D-Glyceraldehyde 3-phosphate (R01068, EC 4.1.2.13). Catalysed by fructose-bisphosphate aldolase, class II: fba (SFBmNL_01385).
6) D-Fructose 1,6-bisphosphate => D-Fructose 6-phosphate. Reaction R00762. No gene is listed for this step.
7) D-Fructose 6-phosphate + D-Glyceraldehyde 3-phosphate <=> D-Erythrose 4-phosphate + D-Xylulose 5-phosphate (R01067, EC 2.2.1.1). Catalysed by transketolase: SFBmNL_01606, SFBmNL_01607.
8) D-Erythrose 4-phosphate + Glycerone phosphate => Sedoheptulose 1,7-bisphosphate. Sedoheptulose 1,7-bisphosphate <=> Glycerone phosphate + D-Erythrose 4-phosphate (R01829, EC 4.1.2.13). Catalysed by fructose-bisphosphate aldolase, class II: fba.
9) From the product of step 7: D-Erythrose 4-phosphate + D-Fructose 6-phosphate => Sedoheptulose 7-phosphate + D-Glyceraldehyde 3-phosphate. Reaction R08575. No gene is listed for this step.
10) From the product of step 8: Sedoheptulose 1,7-bisphosphate => Sedoheptulose 7-phosphate. Reaction R01845. No gene is listed for this step.
11) Sedoheptulose 7-phosphate + D-Glyceraldehyde 3-phosphate <=> D-Ribose 5-phosphate + D-Xylulose 5-phosphate (R01641, EC 2.2.1.1). Catalysed by transketolase: SFBmNL_01606, SFBmNL_01607.
12) D-Ribose 5-phosphate <=> D-Ribulose 5-phosphate (R01056, EC 5.3.1.6). Catalysed by ribose 5-phosphate isomerase B: rpiB (SFBmNL_00632).
13) From the product of step 11: D-Xylulose 5-phosphate => D-Ribulose 5-phosphate. D-Ribulose 5-phosphate <=> D-Xylulose 5-phosphate (R01529, EC 5.1.3.1). Catalysed by ribulose-phosphate 3-epimerase: SFBmNL_00350.
14) D-Ribulose 5-phosphate => D-Ribulose 1,5-bisphosphate. Reaction R01523. No gene is listed for this step.

Further reactions:
- Pyruvate => Phosphoenolpyruvate. ATP + Pyruvate + Orthophosphate <=> AMP + Phosphoenolpyruvate + Diphosphate (R00206, EC 2.7.9.1). Catalysed by pyruvate, orthophosphate dikinase: ppdK (SFBmNL_00572).
